One subsystem of metacyc_16_0_correct_with_REVERSE (sthiele/pyasp), a genome-scale metabolic model of an organism or community that the file does not name: 4 reactions.
The model file names no subsystems; reactions are grouped by the subsystem or pathway that their identifiers have in BiGG, VMH, KEGG or MetaCyc, so a group may be only a fragment of its pathway.

1. R603-RXN
   4,4a-dihydroxy-dihydro-dibenzo-p-dioxin: C12H10O4 => H+: H + 2,2+,3-trihydroxydiphenyl-ether: C12H9O4  (CCO-CYTOSOL)

2. rxn03713
   2,2+,3-trihydroxydiphenyl-ether: C12H9O4 + oxygen: O2 => 6-(2-hydroxyphenoxy)-2-hydroxy-muconate: C12H9O6  (CCO-CYTOSOL)

3. 2-Hydroxy-6-oxo-6-(2-hydroxyphenoxy)-hexa-2,4-dienoate
   6-(2-hydroxyphenoxy)-2-hydroxy-muconate: C12H9O6 + H2O: H2O => (2Z,4E)-5-hydroxyhexa-2,4-dienedioate: C6H4O5 + catechol: C6H6O2 + H+: H  (CCO-CYTOSOL)

4. R602-RXN
   H+: H + dibenzo-p-dioxin: C12H8O2 + oxygen: O2 + NADH: C21H27N7O14P2 => 4,4a-dihydroxy-dihydro-dibenzo-p-dioxin: C12H10O4 + NAD+: C21H26N7O14P2  (CCO-CYTOSOL)

Subsystem: dibenzo-p-dioxin degradation